One subsystem of Path2Models BMID000000140854, a genome-scale metabolic model of Geobacter bemidjiensis (strain Bem / ATCC BAA-1014 / DSM 16622): 12 reactions and 12 genes.
The model assigns no subsystems; reactions are grouped by the KEGG pathway of their KEGG reaction, so a group may be only a fragment of its pathway. Arrows are two-way because the pipeline did not curate directions.

1. pyridoxine 5'-phosphate synthase, EC 2.6.99.2
   H(+) + 2 H2O + pyridoxine 5'-phosphate(2-) + phosphate <-> 3-ammonio-2-oxopropyl phosphate(1-) + 1-deoxy-D-xylulose 5-phosphate(2-)  (intracellular)
   Genes: Gbem_2634 or MetaCyc_GHFR_2686_MONOMER
   KEGG R05838

2. R07406, EC 1.1.1.262
   2 H(+) + (2S)-2-amino-3-oxo-4-(phosphonatooxy)butanoate <-> 3-ammonio-2-oxopropyl phosphate(1-) + CO(2)  (intracellular)
   KEGG R07406

3. Pyridoxamine-5'-phosphate:oxygen oxidoreductase (deaminating), EC 1.4.3.5
   H2O + pyridoxamine 5'-phosphate(1-) + dioxygen <-> NH4(+) + pyridoxal 5'-phosphate + hydrogen peroxide  (intracellular)
   Genes: MetaCyc_GHFR_225_MONOMER or MetaCyc_GHFR_520_MONOMER or MetaCyc_GHFR_2228_MONOMER or MetaCyc_GHFR_2298_MONOMER or MetaCyc_GHFR_3297_MONOMER
   KEGG R00277

4. Pyridoxine 5-phosphate:oxygen oxidoreductase, EC 1.4.3.5
   dioxygen + pyridoxine 5'-phosphate(2-) <-> pyridoxal 5'-phosphate + hydrogen peroxide  (intracellular)
   KEGG R00278

5. ATP:pyridoxal 5'-phosphotransferase, EC 2.7.1.35
   H(+) + pyridoxal 5'-phosphate + ADP <-> ATP + pyridoxal  (intracellular)
   KEGG R00174

6. ATP:pyridoxal 5'-phosphotransferase, EC 2.7.1.35
   H(+) + pyridoxamine 5'-phosphate(1-) + ADP <-> ATP + pyridoxaminium(1+)  (intracellular)
   KEGG R02493

7. ATP:pyridoxine 5'-phosphotransferase, EC 2.7.1.-, 2.7.1.35
   H(+) + pyridoxine 5'-phosphate(2-) + ADP <-> ATP + pyridoxine  (intracellular)
   KEGG R01909

8. O-Phospho-4-hydroxy-L-threonine phospho-lyase (adding water), EC 4.2.3.1
   H2O + 4-(phosphonooxy)-L-threonine <-> 4-hydroxy-L-threonine + phosphate  (intracellular)
   Genes: Gbem_1298
   KEGG R05086

9. NAD-dependent threonine 4-phosphate dehydrogenase, EC 1.1.1.262
   2 H(+) + NADH(2-) + (2S)-2-amino-3-oxo-4-(phosphonatooxy)butanoate <-> 4-(phosphonooxy)-L-threonine + NAD(+)  (intracellular)
   Genes: Gbem_0078
   KEGG R05681

10. 4-phospho-D-erythronate:NAD+ 2-oxidoreductase, EC 1.1.1.290
   H(+) + NADH(2-) + (R)-3-hydroxy-2-oxo-4-(phosphonatoooxy)butanoate <-> 4-O-phosphonato-D-erythronate(3-) + NAD(+)  (intracellular)
   Genes: MetaCyc_GHFR_2006_MONOMER
   KEGG R04210

11. D-erythrose 4-phosphate:NAD+ oxidoreductase, EC 1.2.1.72
   H2O + D-erythrose 4-phosphate(2-) + NAD(+) <-> 2 H(+) + NADH(2-) + 4-O-phosphonato-D-erythronate(3-)  (intracellular)
   Genes: MetaCyc_GHFR_2388_MONOMER
   KEGG R01825

12. O-Phospho-4-hydroxy-L-threonine:2-oxoglutarate aminotransferase, EC 2.6.1.52
   2-oxoglutarate + 4-(phosphonooxy)-L-threonine <-> (R)-3-hydroxy-2-oxo-4-(phosphonatoooxy)butanoate + L-glutamate  (intracellular)
   Genes: MetaCyc_GHFR_741_MONOMER
   KEGG R05085

Genes: Gbem_1298, Gbem_0078, Gbem_2634, MetaCyc_GHFR_2686_MONOMER, MetaCyc_GHFR_225_MONOMER, MetaCyc_GHFR_520_MONOMER, MetaCyc_GHFR_2228_MONOMER, MetaCyc_GHFR_2298_MONOMER, MetaCyc_GHFR_3297_MONOMER, MetaCyc_GHFR_2006_MONOMER, MetaCyc_GHFR_2388_MONOMER, MetaCyc_GHFR_741_MONOMER

Subsystem: Vitamin B6 metabolism